# Cardiolipin Biosynthesis CL(18:2(9Z,12Z)/16:0/14:0/16:1(9Z)) (SMP0294450)

Organism: Mus musculus
Category: Metabolite Pathway / Metabolic

## Description
Cardiolipin (CL) is an important component of the inner mitochondrial membrane where it constitutes about 20% of the total lipid composition. It is essential for the optimal function of numerous enzymes that are involved in mitochondrial energy metabolism (Wikipedia). Cardiolipin biosynthesis occurs mainly in the mitochondria, but there also exists an alternative synthesis route for CDP-diacylglycerol that takes place in the endoplasmic reticulum. This second route may supplement this pathway. All membrane-localized enzymes are coloured dark green in the image. First, dihydroxyacetone phosphate (or glycerone phosphate) from glycolysis is used by the cytosolic enzyme glycerol-3-phosphate dehydrogenase [NAD(+)] to synthesize sn-glycerol 3-phosphate. Second, the mitochondrial outer membrane enzyme glycerol-3-phosphate acyltransferase esterifies an acyl-group to the sn-1 position of sn-glycerol 3-phosphate to form 1-acyl-sn-glycerol 3-phosphate (lysophosphatidic acid or LPA). Third, the enzyme 1-acyl-sn-glycerol-3-phosphate acyltransferase converts LPA into phosphatidic acid (PA or 1,2-diacyl-sn-glycerol 3-phosphate) by esterifying an acyl-group to the sn-2 position of the glycerol backbone. PA is then transferred to the inner mitochondrial membrane to continue cardiolipin synthesis. Fourth, magnesium-dependent phosphatidate cytidylyltransferase catalyzes the conversion of PA into CDP-diacylglycerol. Fifth, CDP-diacylglycerol--glycerol-3-phosphate 3-phosphatidyltransferase synthesizes phosphatidylglycerophosphate (PGP). Sixth, phosphatidylglycerophosphatase and protein-tyrosine phosphatase dephosphorylates PGP to form phosphatidylglycerol (PG). Last, cardiolipin synthase catalyzes the synthesis of cardiolipin by transferring a phosphatidyl group from a second CDP-diacylglycerol to PG. It requires a divalent metal cation cofactor.

## References
PMID 3027100, PMID 3755721, PMID 3015943, PMID 1721057, PMID 16682971, PMID 16141072